CoA synthesis in Enterococcus faecalis B2670
Subsystem of AGORA2 Enterococcus faecalis B2670, a genome-scale metabolic model of Enterococcus faecalis B2670, version 2.01. It holds 11 reactions and 12 genes.

reaction | equation | compartment | EC | gene rule | PMID
ACPS1: acyl-carrier protein synthase | apoprotein + Coenzyme A -> acyl carrier protein + proton + adenosine 3,5-bismonophosphate(4-) | cytosol | 2.7.8.7 | SOG_RS06780 | -
MOHMT: 3-methyl-2-oxobutanoate hydroxymethyltransferase | 3-methyl-2-oxobutanoate + Water + 5,10-Methylenetetrahydrofolate -> 2-Dehydropantoate + 5,6,7,8-Tetrahydrofolate | cytosol | 2.1.2.11 | 1157387.3.1782.peg | -
DPR: 2-dehydropantoate 2-reductase | 2-Dehydropantoate + proton + Nicotinamide adenine dinucleotide phosphate - reduced -> Nicotinamide adenine dinucleotide phosphate + (R)-Pantoate | cytosol | 1.1.1.169 | 1157387.3.1585.peg or 1157387.3.2276.peg or 1157387.3.530.peg | -
PANTS: pantothenate synthase | beta-alanine + ATP + (R)-Pantoate -> AMP + proton + (R)-Pantothenate + Diphosphate | cytosol | 6.3.2.1 | 1157387.3.1781.peg | -
PNTK: Pantothenate Kinase | ATP + (R)-Pantothenate -> D-4-Phosphopantothenate + ADP + proton | cytosol | 2.7.1.33 | 1157387.3.165_7.peg | -
PPNCL3: Phosphopantothenate-Cysteine Ligase | D-4-Phosphopantothenate + ATP + L-cysteine -> N-((R)-4-Phosphopantothenoyl)-L-cysteine + AMP + proton + Diphosphate | cytosol | 6.3.2.-, 6.3.2.5 | SOG_RS15095 | -
PPCDC: Phosphopantothenoylcysteine Decarboxylase | N-((R)-4-Phosphopantothenoyl)-L-cysteine + proton -> Carbon dioxide + Pantetheine 4-phosphate | cytosol | 4.1.1.36 | 1157387.3.2439.peg | -
PTPAT: Phosphopantetheine Adenylyltransferase (Ec 2.7.7.3) | ATP + proton + Pantetheine 4-phosphate -> Dephospho-CoA + Diphosphate | cytosol | - | 1157387.3.2282_15.peg | -
DPCOAK: Dephospho Coenzyme A Kinase | ATP + Dephospho-CoA -> ADP + Coenzyme A + proton | cytosol | 2.7.1.24 | 1157387.3.845_12.peg | -
r0578: ATP:Pantothenate 4-Phosphotransferase | ATP + pantetheine <-> ADP + proton + Pantetheine 4-phosphate | cytosol | 2.7.1.33 | 1157387.3.165_7.peg | -
r0671: (R)-4-Phosphopantothenate:L-Cysteine Ligase Ec:6.3.2.5 | D-4-Phosphopantothenate + CTP + L-cysteine -> N-((R)-4-Phosphopantothenoyl)-L-cysteine + CMP + proton + Diphosphate | cytosol | 6.3.2.5 | 1157387.3.2438.peg | -

Genes: SOG_RS06780, 1157387.3.845_12.peg, 1157387.3.1585.peg, 1157387.3.2276.peg, 1157387.3.530.peg, 1157387.3.1782.peg, 1157387.3.1781.peg, 1157387.3.165_7.peg, 1157387.3.2439.peg, SOG_RS15095, 1157387.3.2282_15.peg, 1157387.3.2438.peg